Glycerophospholipid metabolism in an organism or community that the file does not name (part 1 of 2)
Subsystem of panAcinetobacter_radioresistens (opencobra/cobratoolbox), a genome-scale metabolic model of an organism or community that the file does not name. It holds 164 reactions and 21 genes.

1. 14-methyl-hexa-decanoyl-ACP[acyl-carrier-protein] transferase
   14-methyl-hexa-decanoyl-ACP + CoA <=> acyl carrier protein + fa12coa,Anteiso-C17:0 CoA Anteisoheptadecanoyl-CoA  (cytosol)
   Genes: g.31202.CDS.2627 or g.31202.CDS.2367

2. 2-methylbutanoyl-CoA[acyl-carrier-protein] transferase
   2-methylbutanoyl-CoA(4-) + acyl carrier protein <=> 2-methylbutanoyl-ACP,2-methylbutyryl-ACP + CoA  (cytosol)
   Genes: g.31202.CDS.2367 or g.31202.CDS.2627

3. 12-methyl-tetra-decanoyl-ACP[acyl-carrier-protein] transferase
   12-methyl-tetra-decanoyl-ACP + CoA <=> acyl carrier protein + fa4coa,Anteiso-C15:0 CoA Anteisopentadecanoyl-CoA  (cytosol)
   Genes: g.31202.CDS.2627 or g.31202.CDS.2367

4. 2-methylpropionyl-CoA[acyl-carrier-protein] transferase
   acyl carrier protein + isobutyryl-CoA(4-) <=> 2-methylpropionyl-ACP,isobutyryl-ACP + CoA  (cytosol)
   Genes: g.31202.CDS.2627 or g.31202.CDS.2367

5. 14-methyl-pentadecanoyl-ACP[acyl-carrier-protein] transferase
   14-methyl-pentadecanoyl-ACP + CoA <=> acyl carrier protein + fa6coa,Iso-C16:0 CoA Isohexadecanoyl-CoA  (cytosol)
   Genes: g.31202.CDS.2367 or g.31202.CDS.2627

6. 15-methyl-hexa-decanoyl-ACP[acyl-carrier-protein] transferase
   15-methyl-hexa-decanoyl-ACP + CoA <=> acyl carrier protein + fa11coa, Iso-C17:0 CoA Isoheptadecanoyl-CoA  (cytosol)
   Genes: g.31202.CDS.2627 or g.31202.CDS.2367

7. 13-methyl-tetra-decanoyl-ACP[acyl-carrier-protein] transferase
   13-methyl-tetra-decanoyl-ACP + CoA <=> acyl carrier protein + fa3coa,Iso-C15:0 CoA Isopentadecanoyl-CoA  (cytosol)
   Genes: g.31202.CDS.2367 or g.31202.CDS.2627

8. 12-methyl-tridecanoyl-ACP[acyl-carrier-protein] transferase
   12-methyl-tridecanoyl-ACP + CoA <=> acyl carrier protein + fa1coa,Iso-C14:0 CoA Isotetradecanoyl-CoA  (cytosol)
   Genes: g.31202.CDS.2367 or g.31202.CDS.2627

9. 3-methylbutanoyl-CoA[acyl-carrier-protein] transferase
   acyl carrier protein + Isovaleryl-CoA <=> 3-methylbutanoyl-ACP,isovaleryl-ACP + CoA  (cytosol)
   Genes: g.31202.CDS.2367 or g.31202.CDS.2627

10. hexadecanoyl-ACP[acyl-carrier-protein] transferase
   CoA + Palmitoyl-ACP (n-C16:0ACP) <=> acyl carrier protein + Palmitoyl-CoA (n-C16:0CoA)  (cytosol)
   Genes: g.31202.CDS.2367 or g.31202.CDS.2627

11. stearyl-ACP[acyl-carrier-protein] transferase
   CoA + Octadecanoyl-ACP (n-C18:0ACP) <=> acyl carrier protein + Stearoyl-CoA (n-C18:0CoA)  (cytosol)
   Genes: g.31202.CDS.2627 or g.31202.CDS.2367

12. tetradecanoyl-ACP[acyl-carrier-protein] transferase
   CoA + Myristoyl-ACP (n-C14:0ACP) <=> acyl carrier protein + Tetradecanoyl-CoA (n-C14:0CoA)  (cytosol)
   Genes: g.31202.CDS.2627 or g.31202.CDS.2367

13. myristoyl-1-acylglycerol-3-phosphate O-acyltransferase
   1-tetradecanoyl-sn-glycerol 3-phosphate + Tetradecanoyl-CoA (n-C14:0CoA) => CoA + 1,2-ditetradecanoyl-sn-glycerol 3-phosphate  (cytosol)
   Genes: g.31202.CDS.1238 or g.31202.CDS.1017

14. CDP-diacylglycerol synthetase (n-C14:0), EC 2.7.7.41
   CTP + H+ + 1,2-ditetradecanoyl-sn-glycerol 3-phosphate => CDP-1,2-ditetradecanoylglycerol + Diphosphate  (cytosol)
   Genes: g.31202.CDS.20

15. Phosphatidylglycerol synthase (n-C14:0)
   CDP-1,2-ditetradecanoylglycerol + Glycerol 3-phosphate => CMP + H+ + Phosphatidylglycerophosphate (ditetradecanoyl, n-C14:0)  (cytosol)
   Genes: g.31202.CDS.1523

16. phosphatidylglycerol phosphate phosphatase (n-C14:0)
   H2O + Phosphatidylglycerophosphate (ditetradecanoyl, n-C14:0) => Phosphatidylglycerol (ditetradecanoyl, n-C14:0) + phosphate  (cytosol)
   Genes: g.31202.CDS.1312

17. myristoyl-cardiolipin synthase
   2 Phosphatidylglycerol (ditetradecanoyl, n-C14:0) <=> cardiolipin (tetratetradecanoyl, n-C14:0) + Glycerol  (cytosol)
   Genes: g.31202.CDS.1416 or g.31202.CDS.331

18. palmitoyl-cardiolipin synthase
   2 Phosphatidylglycerol (dihexadecanoyl, n-C16:0) <=> cardiolipin (tetrahexadecanoyl, n-C16:0) + Glycerol  (cytosol)
   Genes: g.31202.CDS.331 or g.31202.CDS.1416

19. stearoyl-cardiolipin synthase
   2 Phosphatidylglycerol (dioctadecanoyl, n-C18:0) <=> cardiolipin (tetraoctadecanoyl, n-C18:0) + Glycerol  (cytosol)
   Genes: g.31202.CDS.1416 or g.31202.CDS.331

20. anteisopentadecanoyl-cardiolipin synthase
   2 Phosphatidylglycerol (12-methyl-tetradecanoyl, anteiso-C15) <=> cardiolipin (12-methyl-tetradecanoyl, anteiso-C15) + Glycerol  (cytosol)
   Genes: g.31202.CDS.1416 or g.31202.CDS.331

21. anteisoheptadecanoyl-cardiolipin synthase
   2 Phosphatidylglycerol (14-methyl-hexadecanoyl, anteiso-C17) <=> cardiolipin (14-methyl-hexadecanoyl, anteiso-C17) + Glycerol  (cytosol)
   Genes: g.31202.CDS.331 or g.31202.CDS.1416

22. isotetradecanoyl-cardiolipin synthase
   2 Phosphatidylglycerol (12-methyltridecanoyl, iso-C14) <=> cardiolipin (12-methyl-tridecanoyl, iso-C14) + Glycerol  (cytosol)
   Genes: g.31202.CDS.331 or g.31202.CDS.1416

23. isopentadecanoyl-cardiolipin synthase
   2 Phosphatidylglycerol (13-methyltetradecanoyl, iso-C15) <=> cardiolipin (13-methyl-tetradecanoyl, iso-C15) + Glycerol  (cytosol)
   Genes: g.31202.CDS.331 or g.31202.CDS.1416

24. isohexadecanoyl-cardiolipin synthase
   2 Phosphatidylglycerol (14-methylpentadecanoyl, iso-C16) <=> cardiolipin (14-methyl-pentadecanoyl, iso-C16) + Glycerol  (cytosol)
   Genes: g.31202.CDS.1416 or g.31202.CDS.331

25. isoheptadecanoyl-cardiolipin synthase
   2 Phosphatidylglycerol (15-methyl-hexadecanoyl, iso-C17) <=> cardiolipin (15-methyl-hexadecanoyl, iso-C17) + Glycerol  (cytosol)
   Genes: g.31202.CDS.331 or g.31202.CDS.1416

26. Glycerol Kinase, EC 2.7.1.30
   ATP + Glycerol => ADP + Glycerol 3-phosphate + H+  (cytosol)
   Genes: g.31202.CDS.2131

27. glycerol-3-phosphate acyltransferase (C12:0), EC 2.3.1.15
   Dodecanoyl-ACP (n-C12:0ACP) + Glycerol 3-phosphate => 1-acyl-sn-glycerol 3-phosphate(2-) + acyl carrier protein  (cytosol)
   Genes: g.31202.CDS.2518

28. 1-tetradecanoyl-sn-glycerol 3-phosphate O-acyltransferase (n-C12:0), EC 2.3.1.51
   1-acyl-sn-glycerol 3-phosphate(2-) + Dodecanoyl-ACP (n-C12:0ACP) => acyl carrier protein + 1,2-didodecanoyl-sn-glycerol 3-phosphate  (cytosol)
   Genes: g.31202.CDS.1017 or g.31202.CDS.1238

29. CDP-diacylglycerol synthetase (n-C12:0), EC 2.7.7.41
   CTP + H+ + 1,2-didodecanoyl-sn-glycerol 3-phosphate => CDP-1,2-didodecanoylglycerol + Diphosphate  (cytosol)
   Genes: g.31202.CDS.20

30. Phosphatidylglycerol synthase (n-C12:0), EC 2.7.8.5
   CDP-1,2-didodecanoylglycerol + Glycerol 3-phosphate => CMP + H+ + Phosphatidylglycerophosphate (didodecanoyl, n-C12:0)  (cytosol)
   Genes: g.31202.CDS.1523

31. phosphatidylglycerol phosphate phosphatase (n-C14:0), EC 3.1.3.27
   H2O + Phosphatidylglycerophosphate (didodecanoyl, n-C12:0) => Phosphatidylglycerol (didodecanoyl, n-C12:0) + phosphate  (cytosol)
   Genes: g.31202.CDS.1312

32. Phosphatidylserine syntase (n-C12:0), EC 2.7.8.8
   CDP-1,2-didodecanoylglycerol + L-serine => CMP + H+ + phosphatidylserine (didodecanoyl, n-C12:0)  (cytosol)
   Genes: g.31202.CDS.2070

33. Phosphatidylserine decarboxylase (n-C12:0), EC 4.1.1.65
   H+ + phosphatidylserine (didodecanoyl, n-C12:0) => CO2 + phosphatidylethanolamine (didodecanoyl, n-C12:0)  (cytosol)
   Genes: g.31202.CDS.1736

34. Lysophospholipase L1 (2-acylglycerophosphotidate, n-C12:0)
   1-acyl-sn-glycerol 3-phosphate(2-) + H2O => laurate + Glycerol 3-phosphate + H+  (cytosol)
   Genes: g.31202.CDS.29 or g.31202.CDS.2003 or g.31202.CDS.2210

35. glycerol-3-phosphate acyltransferase (C14:0), EC 2.3.1.15
   Glycerol 3-phosphate + Myristoyl-ACP (n-C14:0ACP) => 1-tetradecanoyl-sn-glycerol 3-phosphate + acyl carrier protein  (cytosol)
   Genes: g.31202.CDS.2518

36. 1-tetradecanoyl-sn-glycerol 3-phosphate O-acyltransferase (n-C14:0), EC 2.3.1.51
   1-tetradecanoyl-sn-glycerol 3-phosphate + Myristoyl-ACP (n-C14:0ACP) => acyl carrier protein + 1,2-ditetradecanoyl-sn-glycerol 3-phosphate  (cytosol)
   Genes: g.31202.CDS.1017 or g.31202.CDS.1238

37. Lysophospholipase L1 (2-acylglycerophosphotidate, n-C14:0)
   1-tetradecanoyl-sn-glycerol 3-phosphate + H2O => Glycerol 3-phosphate + H+ + tetradecanoate (n-C14:0)  (cytosol)
   Genes: g.31202.CDS.2210 or g.31202.CDS.2003 or g.31202.CDS.29

38. glycerol-3-phosphate acyltransferase (C14:1), EC 2.3.1.15
   Glycerol 3-phosphate + cis-tetradec-7-enoyl-[acyl-carrier protein] (n-C14:1) => 1-tetradec-7-enoyl-sn-glycerol 3-phosphate + acyl carrier protein  (cytosol)
   Genes: g.31202.CDS.2518

39. 1-tetradec-7-enoyl-sn-glycerol 3-phosphate O-acyltransferase (n-C14:1), EC 2.3.1.51
   1-tetradec-7-enoyl-sn-glycerol 3-phosphate + cis-tetradec-7-enoyl-[acyl-carrier protein] (n-C14:1) => acyl carrier protein + 1,2-ditetradec-7-enoyl-sn-glycerol 3-phosphate  (cytosol)
   Genes: g.31202.CDS.1238 or g.31202.CDS.1017

40. CDP-diacylglycerol synthetase (n-C14:1), EC 2.7.7.41
   CTP + H+ + 1,2-ditetradec-7-enoyl-sn-glycerol 3-phosphate => CDP-1,2-ditetradec-7-enoylglycerol + Diphosphate  (cytosol)
   Genes: g.31202.CDS.20

41. Phosphatidylglycerol synthase (n-C14:1)
   CDP-1,2-ditetradec-7-enoylglycerol + Glycerol 3-phosphate => CMP + H+ + Phosphatidylglycerophosphate (ditetradec-7-enoyl, n-C14:1)  (cytosol)
   Genes: g.31202.CDS.1523

42. phosphatidylglycerol phosphate phosphatase (n-C14:1)
   H2O + Phosphatidylglycerophosphate (ditetradec-7-enoyl, n-C14:1) => Phosphatidylglycerol (ditetradec-7-enoyl, n-C14:1) + phosphate  (cytosol)
   Genes: g.31202.CDS.1312

43. Phosphatidylserine syntase (n-C14:1)
   CDP-1,2-ditetradec-7-enoylglycerol + L-serine => CMP + H+ + phosphatidylserine (ditetradec-7-enoyl, n-C14:1)  (cytosol)
   Genes: g.31202.CDS.2070

44. Phosphatidylserine decarboxylase (n-C14:1)
   H+ + phosphatidylserine (ditetradec-7-enoyl, n-C14:1) => CO2 + phosphatidylethanolamine (ditetradec-7-enoyl, n-C14:1)  (cytosol)
   Genes: g.31202.CDS.1736

45. Lysophospholipase L1 (2-acylglycerophosphotidate, n-C14:1)
   1-tetradec-7-enoyl-sn-glycerol 3-phosphate + H2O => Glycerol 3-phosphate + H+ + tetradecenoate (n-C14:1)  (cytosol)
   Genes: g.31202.CDS.2210 or g.31202.CDS.29 or g.31202.CDS.2003

46. glycerol-3-phosphate acyltransferase (C16:0), EC 2.3.1.15
   Glycerol 3-phosphate + Palmitoyl-ACP (n-C16:0ACP) => 1-hexadecanoyl-sn-glycerol 3-phosphate + acyl carrier protein  (cytosol)
   Genes: g.31202.CDS.2518

47. palmitoyl-1-acylglycerol-3-phosphate O-acyltransferase
   1-hexadecanoyl-sn-glycerol 3-phosphate + Palmitoyl-CoA (n-C16:0CoA) => CoA + 1,2-dihexadecanoyl-sn-glycerol 3-phosphate  (cytosol)
   Genes: g.31202.CDS.1238 or g.31202.CDS.1017

48. CDP-diacylglycerol synthetase (n-C16:0), EC 2.7.7.41
   CTP + H+ + 1,2-dihexadecanoyl-sn-glycerol 3-phosphate => CDP-1,2-dihexadecanoylglycerol + Diphosphate  (cytosol)
   Genes: g.31202.CDS.20

49. Phosphatidylglycerol synthase (n-C16:0), EC 2.7.8.5
   CDP-1,2-dihexadecanoylglycerol + Glycerol 3-phosphate => CMP + H+ + Phosphatidylglycerophosphate (dihexadecanoyl, n-C16:0)  (cytosol)
   Genes: g.31202.CDS.1523

50. phosphatidylglycerol phosphate phosphatase (n-C16:0), EC 3.1.3.27
   H2O + Phosphatidylglycerophosphate (dihexadecanoyl, n-C16:0) => Phosphatidylglycerol (dihexadecanoyl, n-C16:0) + phosphate  (cytosol)
   Genes: g.31202.CDS.1312

51. Phosphatidylserine syntase (n-C16:0), EC 2.7.8.8
   CDP-1,2-dihexadecanoylglycerol + L-serine => CMP + H+ + phosphatidylserine (dihexadecanoyl, n-C16:0)  (cytosol)
   Genes: g.31202.CDS.2070

52. Phosphatidylserine decarboxylase (n-C16:0), EC 4.1.1.65
   H+ + phosphatidylserine (dihexadecanoyl, n-C16:0) => CO2 + phosphatidylethanolamine (dihexadecanoyl, n-C16:0)  (cytosol)
   Genes: g.31202.CDS.1736

53. 1-hexadecanoyl-sn-glycerol 3-phosphate O-acyltransferase (n-C16:0), EC 2.3.1.51
   1-hexadecanoyl-sn-glycerol 3-phosphate + Palmitoyl-ACP (n-C16:0ACP) => acyl carrier protein + 1,2-dihexadecanoyl-sn-glycerol 3-phosphate  (cytosol)
   Genes: g.31202.CDS.1238 or g.31202.CDS.1017

54. Lysophospholipase L1 (2-acylglycerophosphotidate, n-C16:0)
   1-hexadecanoyl-sn-glycerol 3-phosphate + H2O => Glycerol 3-phosphate + H+ + Hexadecanoate (n-C16:0)  (cytosol)
   Genes: g.31202.CDS.2003 or g.31202.CDS.29 or g.31202.CDS.2210

55. glycerol-3-phosphate acyltransferase (C16:1), EC 2.3.1.15
   Glycerol 3-phosphate + cis-hexadec-9-enoyl-[acyl-carrier protein] (n-C16:1) => 1-hexadec-9-enoyl-sn-glycerol 3-phosphate + acyl carrier protein  (cytosol)
   Genes: g.31202.CDS.2518

56. 1-hexadec-7-enoyl-sn-glycerol 3-phosphate O-acyltransferase (n-C16:1), EC 2.3.1.51
   1-hexadec-9-enoyl-sn-glycerol 3-phosphate + cis-hexadec-9-enoyl-[acyl-carrier protein] (n-C16:1) => acyl carrier protein + 1,2-dihexadec-9-enoyl-sn-glycerol 3-phosphate  (cytosol)
   Genes: g.31202.CDS.1238 or g.31202.CDS.1017

57. CDP-diacylglycerol synthetase (n-C16:1), EC 2.7.7.41
   CTP + H+ + 1,2-dihexadec-9-enoyl-sn-glycerol 3-phosphate => CDP-1,2-dihexadec-9-enoylglycerol + Diphosphate  (cytosol)
   Genes: g.31202.CDS.20

58. Phosphatidylglycerol synthase (n-C16:1), EC 2.7.8.5
   CDP-1,2-dihexadec-9-enoylglycerol + Glycerol 3-phosphate => CMP + H+ + Phosphatidylglycerophosphate (dihexadec-9-enoyl, n-C16:1)  (cytosol)
   Genes: g.31202.CDS.1523

59. phosphatidylglycerol phosphate phosphatase (n-C16:1), EC 3.1.3.27
   H2O + Phosphatidylglycerophosphate (dihexadec-9-enoyl, n-C16:1) => Phosphatidylglycerol (dihexadec-9-enoyl, n-C16:1) + phosphate  (cytosol)
   Genes: g.31202.CDS.1312

60. Phosphatidylserine syntase (n-C16:1), EC 2.7.8.8
   CDP-1,2-dihexadec-9-enoylglycerol + L-serine => CMP + H+ + phosphatidylserine (dihexadec-9-enoyl, n-C16:1)  (cytosol)
   Genes: g.31202.CDS.2070

61. Phosphatidylserine decarboxylase (n-C16:1), EC 4.1.1.65
   H+ + phosphatidylserine (dihexadec-9-enoyl, n-C16:1) => CO2 + phosphatidylethanolamine (dihexadec-9enoyl, n-C16:1)  (cytosol)
   Genes: g.31202.CDS.1736

62. Lysophospholipase L1 (2-acylglycerophosphotidate, n-C16:1)
   1-hexadec-9-enoyl-sn-glycerol 3-phosphate + H2O => Glycerol 3-phosphate + H+ + Hexadecenoate (n-C16:1)  (cytosol)
   Genes: g.31202.CDS.2210 or g.31202.CDS.2003 or g.31202.CDS.29

63. glycerol-3-phosphate acyltransferase (C18:0), EC 2.3.1.15
   Glycerol 3-phosphate + Octadecanoyl-ACP (n-C18:0ACP) => 1-octadecanoyl-sn-glycerol 3-phosphate + acyl carrier protein  (cytosol)
   Genes: g.31202.CDS.2518

64. stearoyl-1-acylglycerol-3-phosphate O-acyltransferase
   1-octadecanoyl-sn-glycerol 3-phosphate + Stearoyl-CoA (n-C18:0CoA) => CoA + 1,2-dioctadecanoyl-sn-glycerol 3-phosphate  (cytosol)
   Genes: g.31202.CDS.1238 or g.31202.CDS.1017

65. CDP-diacylglycerol synthetase (n-C18:0), EC 2.7.7.41
   CTP + H+ + 1,2-dioctadecanoyl-sn-glycerol 3-phosphate => CDP-1,2-dioctadecanoylglycerol + Diphosphate  (cytosol)
   Genes: g.31202.CDS.20

66. Phosphatidylglycerol synthase (n-C18:0), EC 2.7.8.5
   CDP-1,2-dioctadecanoylglycerol + Glycerol 3-phosphate => CMP + H+ + Phosphatidylglycerophosphate (dioctadecanoyl, n-C18:0)  (cytosol)
   Genes: g.31202.CDS.1523

67. phosphatidylglycerol phosphate phosphatase (n-C18:0), EC 3.1.3.27
   H2O + Phosphatidylglycerophosphate (dioctadecanoyl, n-C18:0) => Phosphatidylglycerol (dioctadecanoyl, n-C18:0) + phosphate  (cytosol)
   Genes: g.31202.CDS.1312

68. Phosphatidylserine syntase (n-C18:0), EC 2.7.8.8
   CDP-1,2-dioctadecanoylglycerol + L-serine => CMP + H+ + phosphatidylserine (dioctadecanoyl, n-C18:0)  (cytosol)
   Genes: g.31202.CDS.2070

69. Phosphatidylserine decarboxylase (n-C18:0), EC 4.1.1.65
   H+ + phosphatidylserine (dioctadecanoyl, n-C18:0) => CO2 + phosphatidylethanolamine (dioctadecanoyl, n-C18:0)  (cytosol)
   Genes: g.31202.CDS.1736

70. 1-octadecanoyl-sn-glycerol 3-phosphate O-acyltransferase (n-C18:0), EC 2.3.1.51
   1-octadecanoyl-sn-glycerol 3-phosphate + Octadecanoyl-ACP (n-C18:0ACP) => acyl carrier protein + 1,2-dioctadecanoyl-sn-glycerol 3-phosphate  (cytosol)
   Genes: g.31202.CDS.1017 or g.31202.CDS.1238

71. Lysophospholipase L1 (2-acylglycerophosphotidate, n-C18:0)
   1-octadecanoyl-sn-glycerol 3-phosphate + H2O => Glycerol 3-phosphate + H+ + octadecanoate (n-C18:0)  (cytosol)
   Genes: g.31202.CDS.2210 or g.31202.CDS.2003 or g.31202.CDS.29

72. glycerol-3-phosphate acyltransferase (C18:1), EC 2.3.1.15
   Glycerol 3-phosphate + cis-octadec-11-enoyl-[acyl-carrier protein] (n-C18:1) => 1-octadec-11-enoyl-sn-glycerol 3-phosphate + acyl carrier protein  (cytosol)
   Genes: g.31202.CDS.2518

73. 1-octadec-7-enoyl-sn-glycerol 3-phosphate O-acyltransferase (n-C18:1), EC 2.3.1.51
   1-octadec-11-enoyl-sn-glycerol 3-phosphate + cis-octadec-11-enoyl-[acyl-carrier protein] (n-C18:1) => acyl carrier protein + 1,2-dioctadec-11-enoyl-sn-glycerol 3-phosphate  (cytosol)
   Genes: g.31202.CDS.1238 or g.31202.CDS.1017

74. CDP-diacylglycerol synthetase (n-C18:1), EC 2.7.7.41
   CTP + H+ + 1,2-dioctadec-11-enoyl-sn-glycerol 3-phosphate => CDP-1,2-dioctadec-11-enoylglycerol + Diphosphate  (cytosol)
   Genes: g.31202.CDS.20

75. Phosphatidylglycerol synthase (n-C18:1), EC 2.7.8.5
   CDP-1,2-dioctadec-11-enoylglycerol + Glycerol 3-phosphate => CMP + H+ + Phosphatidylglycerophosphate (dioctadec-11-enoyl, n-C18:1)  (cytosol)
   Genes: g.31202.CDS.1523

76. phosphatidylglycerol phosphate phosphatase (n-C18:1), EC 3.1.3.27
   H2O + Phosphatidylglycerophosphate (dioctadec-11-enoyl, n-C18:1) => Phosphatidylglycerol (dioctadec-11-enoyl, n-C18:1) + phosphate  (cytosol)
   Genes: g.31202.CDS.1312

77. Phosphatidylserine syntase (n-C18:1), EC 2.7.8.8
   CDP-1,2-dioctadec-11-enoylglycerol + L-serine => CMP + H+ + phosphatidylserine (dioctadec-11-enoyl, n-C18:1)  (cytosol)
   Genes: g.31202.CDS.2070

78. Phosphatidylserine decarboxylase (n-C18:1), EC 4.1.1.65
   H+ + phosphatidylserine (dioctadec-11-enoyl, n-C18:1) => CO2 + phosphatidylethanolamine (dioctadec-11-enoyl, n-C18:1)  (cytosol)
   Genes: g.31202.CDS.1736

79. Lysophospholipase L1 (2-acylglycerophosphotidate, n-C18:1)
   1-octadec-11-enoyl-sn-glycerol 3-phosphate + H2O => Glycerol 3-phosphate + H+ + octadecenoate (n-C18:1)  (cytosol)
   Genes: g.31202.CDS.2210 or g.31202.CDS.29 or g.31202.CDS.2003

80. anteisopentadecanoyl-glycerol-3-phosphate O-acyltransferase
   fa4coa,Anteiso-C15:0 CoA Anteisopentadecanoyl-CoA + Glycerol 3-phosphate + H+ => 1-anteisopentadecanoyl-sn-glycerol 3-phosphate (12-methyl-tetradecanoyl, anteiso-C15) + CoA  (cytosol)
   Genes: g.31202.CDS.2518

81. anteisopentadecanoyl-1-acylglycerol-3-phosphate O-acyltransferase
   1-anteisopentadecanoyl-sn-glycerol 3-phosphate (12-methyl-tetradecanoyl, anteiso-C15) + fa4coa,Anteiso-C15:0 CoA Anteisopentadecanoyl-CoA => CoA + H+ + 1,2-dianteisopentadecanoyl-sn-glycerol 3-phosphate (12-methyl-tetradecanoyl, anteiso-C15)  (cytosol)
   Genes: g.31202.CDS.1238 or g.31202.CDS.1017

82. anteisopentadecanoyl-phosphatidate cytidylyltransferase
   CTP + H+ + 1,2-dianteisopentadecanoyl-sn-glycerol 3-phosphate (12-methyl-tetradecanoyl, anteiso-C15) => CDP-1,2-dianteisopentadecanoylglycerol (12-methyl-tetradecanoyl, anteiso-C15) + Diphosphate  (cytosol)
   Genes: g.31202.CDS.20

83. anteisopentadecanoyl-CDPdiacylglycerolsn-glycerol-3-phosphate 3-phosphatidyltransferase
   CDP-1,2-dianteisopentadecanoylglycerol (12-methyl-tetradecanoyl, anteiso-C15) + Glycerol 3-phosphate => CMP + H+ + Phosphatidylglycerophosphate (12-methyl-tetradecanoyl, anteiso-C15)  (cytosol)
   Genes: g.31202.CDS.1523

84. anteisopentadecanoyl-Phosphatidylglycerophosphate phosphohydrolase
   H2O + Phosphatidylglycerophosphate (12-methyl-tetradecanoyl, anteiso-C15) => Phosphatidylglycerol (12-methyl-tetradecanoyl, anteiso-C15) + phosphate  (cytosol)
   Genes: g.31202.CDS.1312

85. anteisopentadecanoyl-CDPdiacylglycerol-serine O-phosphatidyltransferase
   CDP-1,2-dianteisopentadecanoylglycerol (12-methyl-tetradecanoyl, anteiso-C15) + L-serine => CMP + H+ + Phosphatidylserine (12-methyl-tetradecanoyl, anteiso-C15)  (cytosol)
   Genes: g.31202.CDS.2070

86. anteisopentadecanoyl-phosphatidylserine decarboxylase
   H+ + Phosphatidylserine (12-methyl-tetradecanoyl, anteiso-C15) => CO2 + Phosphatidylethanolamine (12-methyl-tetradecanoyl, anteiso-C15)  (cytosol)
   Genes: g.31202.CDS.1736

87. anteisoheptadecanoyl-glycerol-3-phosphate O-acyltransferase
   fa12coa,Anteiso-C17:0 CoA Anteisoheptadecanoyl-CoA + Glycerol 3-phosphate => 1-anteisoheptadecanoyl-sn-glycerol 3-phosphate (14-methyl-hexadecanoyl, anteiso-C17) + CoA  (cytosol)
   Genes: g.31202.CDS.2518